BiGGr 562_46745: Methionine Metabolism
Organism: Escherichia coli (genome 562.46745)
19 reactions and 20 genes.
The model file names no subsystems; reactions are grouped by the subsystem or pathway that their identifiers have in BiGG, VMH, KEGG or MetaCyc, so a group may be only a fragment of its pathway.

1. homoserine O-succinyltransferase (HSST), EC 2.3.1.46
   L-homoserine + succinyl-CoA(5-) -> coenzyme A(4-) + O-succinyl-L-homoserinate(1-)  (cytosol)
   Genes: JBPOLEAL_05048

2. L-amino acid N-acyltransferase (METNA)
   acetyl-CoA(4-) + L-methionine <-> N-acetyl-L-methionine(1-) + coenzyme A(4-) + hydron  (cytosol)
   Genes: JBPOLEAL_02648

3. 3-hydroxy-2,4-pentadione 5-phosphate thiolase (__Ecoli_panGEMs__PAI2T)
   3-hydroxy-5-phosphonooxypentane-2,4-dione + coenzyme A(4-) -> acetyl-CoA(4-) + glycerone phosphate(2-)  (cytosol)
   Genes: JBPOLEAL_02570

4. O-succinylhomoserine lyase (L-cysteine) (SHSL1), EC 2.5.1.48
   L-cysteine zwitterion + O-succinyl-L-homoserinate(1-) -> L-cystathionine + hydron + succinate(2-)  (cytosol)
   Genes: JBPOLEAL_05124

5. cystathionine b-lyase (CYSTL), EC 4.4.1.8
   L-cystathionine + H2O -> L-homocysteine zwitterion + ammonium + pyruvate  (cytosol)
   Genes: JBPOLEAL_00807 or JBPOLEAL_02362

6. Methionine synthase (__Ecoli_panGEMs__METS)
   5-Methyltetrahydrofolate + L-homocysteine zwitterion -> hydron + L-methionine + (6S)-5,6,7,8-tetrahydrofolate(2-)  (cytosol)
   Genes: JBPOLEAL_05042 or JBPOLEAL_05245

7. methionine adenosyltransferase (METAT), EC 2.5.1.6
   ATP(4-) + H2O + L-methionine -> (S)-S-adenosyl-L-methionine + phosphate + diphosphate(3-)  (cytosol)
   Genes: JBPOLEAL_00871

8. homocysteine S-methyltransferase (HCYSMT), EC 2.1.1, 2.1.1.10
   (S)-S-adenosyl-L-methionine + L-homocysteine zwitterion -> S-adenosyl-L-homocysteine zwitterion + hydron + L-methionine  (cytosol)
   Genes: GAP

9. S-adenosylhomocysteine nucleosidase (AHCYSNS), EC 3.2.2.9
   S-adenosyl-L-homocysteine zwitterion + H2O -> adenine + S-(5-deoxy-D-ribos-5-yl)-L-homocysteine  (cytosol)
   Genes: JBPOLEAL_04509

10. S-ribosylhomocysteine cleavage enzyme (RHCCE), EC 4.4.1.21
   S-(5-deoxy-D-ribos-5-yl)-L-homocysteine -> (S)-4,5-dihydroxypentane-2,3-dione + L-homocysteine zwitterion  (cytosol)
   Genes: JBPOLEAL_01153

11. autoinducer-2 kinase (AI2K)
   ATP(4-) + (S)-4,5-dihydroxypentane-2,3-dione -> ADP(3-) + (2S)-2-hydroxy-3,4-diketopentyl phosphate(2-) + hydron  (cytosol)
   Genes: JBPOLEAL_02576

12. Phospho-AI-2 isomerase (__Ecoli_panGEMs__PAI2I)
   (2S)-2-hydroxy-3,4-diketopentyl phosphate(2-) -> 3-hydroxy-5-phosphonooxypentane-2,4-dione  (cytosol)
   Genes: JBPOLEAL_02569

13. 4,5-dihydroxy-2,3-pentanedione cyclization (spontaneous) (DHPTDCs2)
   (S)-4,5-dihydroxypentane-2,3-dione -> (2R,4S)-2-methyl-2,4-dihydroxydihydrofuran-3-one  (cytosol)
   Genes: none (spontaneous)

14. (2R,4S)-2-methyl-2,3,3,4-tetrahydroxytetrahydrofuran synthesis (spontaneous) (MTHTHFSs)
   H2O + (2R,4S)-2-methyl-2,4-dihydroxydihydrofuran-3-one -> (2R,4S)-2-methyltetrahydrofuran-2,3,3,4-tetrol  (cytosol)
   Genes: none (spontaneous)

15. Homocysteine Methyltransferase (HCYSMT2), EC 2.1.1.10
   L-homocysteine zwitterion + S-methyl-L-methionine -> hydron + 2 L-methionine  (cytosol)
   Genes: GAP

16. methionine oxidation (spontaneous) (METOX1s)
   hydrogen peroxide + L-methionine -> H2O + L-methionine (S)-S-oxide  (cytosol)
   Genes: none (spontaneous)

17. L-methionine-S-oxide reductase (__Ecoli_panGEMs__METSOXR1)
   Reduced thioredoxin + L-methionine (S)-S-oxide -> Oxidized thioredoxin + H2O + L-methionine  (cytosol)
   Genes: (JBPOLEAL_01256 and JBPOLEAL_04829) or (JBPOLEAL_05297 and JBPOLEAL_04829) or (JBPOLEAL_00240 and JBPOLEAL_01256) or (JBPOLEAL_00240 and JBPOLEAL_05297)

18. methionine oxidation 2 (spontaneous) (METOX2s)
   hydrogen peroxide + L-methionine -> H2O + L-methionine (R)-S-oxide  (cytosol)
   Genes: none (spontaneous)

19. L-methionine-R-sulfoxide reductase (__Ecoli_panGEMs__METSOXR2)
   Reduced thioredoxin + L-methionine (R)-S-oxide -> Oxidized thioredoxin + H2O + L-methionine  (cytosol)
   Genes: (JBPOLEAL_01256 and JBPOLEAL_02199) or (JBPOLEAL_05297 and JBPOLEAL_02199) or (JBPOLEAL_02145 and JBPOLEAL_05297) or (JBPOLEAL_02145 and JBPOLEAL_01256)